# Cardiolipin Biosynthesis CL(18:2(9Z,12Z)/18:4(6Z,9Z,12Z,15Z)/20:5(5Z,8Z,11Z,14Z,17Z)/22:5(7Z,10Z,13Z,16Z,19Z)) (SMP0217876)

Organism: Homo sapiens
Category: Metabolite Pathway / Metabolic

## Summary
Cardiolipin (CL) is an important component of the inner mitochondrial membrane where it constitutes about 20% of the total lipid composition. It is essential for the optimal function of numerous enzymes that are involved in mitochondrial energy metabolism (Wikipedia). Cardiolipin biosynthesis occurs mainly in the mitochondria, but there also exists an alternative synthesis route for CDP-diacylglycerol that takes place in the endoplasmic reticulum. This second route may supplement this pathway. All membrane-localized enzymes are coloured dark green in the image. First, dihydroxyacetone phosphate (or glycerone phosphate) from glycolysis is used by the cytosolic enzyme glycerol-3-phosphate dehydrogenase [NAD(+)] to synthesize sn-glycerol 3-phosphate. Second, the mitochondrial outer membrane enzyme glycerol-3-phosphate acyltransferase esterifies an acyl-group to the sn-1 position of sn-glycerol 3-phosphate to form 1-acyl-sn-glycerol 3-phosphate (lysophosphatidic acid or LPA). Third, the enzyme 1-acyl-sn-glycerol-3-phosphate acyltransferase converts LPA into phosphatidic acid (PA or 1,2-diacyl-sn-glycerol 3-phosphate) by esterifying an acyl-group to the sn-2 position of the glycerol backbone. PA is then transferred to the inner mitochondrial membrane to continue cardiolipin synthesis. Fourth, magnesium-dependent phosphatidate cytidylyltransferase catalyzes the conversion of PA into CDP-diacylglycerol. Fifth, CDP-diacylglycerol--glycerol-3-phosphate 3-phosphatidyltransferase synthesizes phosphatidylglycerophosphate (PGP). Sixth, phosphatidylglycerophosphatase and protein-tyrosine phosphatase dephosphorylates PGP to form phosphatidylglycerol (PG). Last, cardiolipin synthase catalyzes the synthesis of cardiolipin by transferring a phosphatidyl group from a second CDP-diacylglycerol to PG. It requires a divalent metal cation cofactor.

## References
PMID 16678169, PMID 21173190, PMID 22409430, PMID 16460752, PMID 24549054, PMID 7772607, PMID 14702039, PMID 17974005